UDP-N-acetyl-D-glucosamine biosynthesis I in Acidaminococcus intestini
Subsystem of Generated by homology with MetaCyc database (JunGeng/Microbiota-D3), a genome-scale metabolic model of Acidaminococcus intestini. It holds 5 reactions and 4 genes.

1. phosphohexose isomerase;phosphoglucose isomerase;glucose-6-phosphate isomerase;Glucose-6-phosphate isomerase;glucose 6-phosphate isomerase (PGLUCISOM-RXN), EC 5.3.1.9
   D-glucose-6-phosphate ⇌ beta-D-fructofuranose 6-phosphate  (system)
   Genes: NQ562_RS08985

2. glutamine:fructose-6-phosphate amidotransferase;D-glucosamine-6-phosphate synthase;glutaminemdashfructose-6-phosphate transaminase;glucosamine:fructose-6-phosphate aminotransferase;L-glutaminemdashD-fructose-6-phosphate aminotransferase;glucosamine-fructose-6-phosphate aminotransferase (L-GLN-FRUCT-6-P-AMINOTRANS-RXN), EC 2.6.1.16
   beta-D-fructofuranose 6-phosphate + L-glutamine ⇌ D-Glucosamine phosphate + L-glutamate  (system)
   Genes: glmS

3. phosphoglucosamine mutase (5.4.2.10-RXN), EC 5.4.2.10
   D-Glucosamine phosphate ⇌ alpha-D-glucosamine 1-phosphate  (system)
   Genes: glmM

4. glucosamine-1-phosphate N-acetyltransferase;glucosamine-1-phosphate acetyltransferase (2.3.1.157-RXN), EC 2.3.1.157
   acetyl-CoA + alpha-D-glucosamine 1-phosphate → coenzyme A + N-acetyl-alpha-D-glucosamine 1-phosphate + H+  (system)
   Genes: glmU

5. UDP-N-acetylglucosamine pyrophosphorylase;N-acetylglucosamine-1-phosphate uridylyltransferase;N-acetylglucosamine-1-phosphate uridyltransferase;UDP-N-acetylglucosamine diphosphorylase (NAG1P-URIDYLTRANS-RXN), EC 2.7.7.23
   N-acetyl-alpha-D-glucosamine 1-phosphate + H+ + UTP → diphosphate + UDP-N-acetyl-alpha-D-glucosamine  (system)
   Genes: glmU